One subsystem of Metamodel_130_non_blocked (migp11/consistency-analysis), a genome-scale metabolic model of an organism or community that the file does not name: 25 reactions.
The model file names no subsystems; reactions are grouped by the subsystem or pathway that their identifiers have in BiGG, VMH, KEGG or MetaCyc, so a group may be only a fragment of its pathway.

reaction | equation | compartment | EC | gene rule | PMID
(R)-2-Methyl-3-oxopropanoyl-CoA CoA-carbonylmutase | L-methylmalonyl-CoA <-> Succinyl-CoA | cytosol | 5.4.99.2 | - | -
Propanoyl-CoA:acetyl-CoA C-acyltransferase | Acetyl-CoA + Propionyl-CoA <-> 2-Methylacetoacetyl-CoA + CoA | cytosol | 2.3.1.16, 2.3.1.9 | - | -
(2S,3S)-3-hydroxy-2-methylbutanoyl-CoA:NAD+ oxidoreductase | NAD + 2-methyl-3-hydroxy-butyryl-CoA <-> 2-Methylacetoacetyl-CoA + NADH + H+ | cytosol | 1.1.1.178, 1.1.1.35 | - | -
L-leucine:NAD+ oxidoreductase(deaminating) | NAD + L-Leucine + H2O <-> 4MOP + NH3 + H+ + NADH | cytosol | 1.4.1.9 | - | -
L-Leucine:2-oxoglutarate aminotransferase | 2-Oxoglutarate + L-Leucine <-> 4MOP + DL-Glutaminic acid | cytosol | 2.6.1.42, 2.6.1.6, 2.6.1.67 | - | -
L-Valine:2-oxoglutarate aminotransferase | L-Valine + 2-Oxoglutarate <-> 3-Methyl-2-oxobutanoate + DL-Glutaminic acid | cytosol | 2.6.1.42, 2.6.1.6 | - | -
L-Isoleucine:2-oxoglutarate aminotransferase | 2-Oxoglutarate + L-Isoleucine <-> 3MOP + DL-Glutaminic acid | cytosol | 2.6.1.42 | - | -
rxn07434 | 3MOP + H+ + TPP -> CO2 + 2-Methyl-1-hydroxybutyl-TPP | cytosol | 1.2.4.4 | - | -
rxn07435 | 2-Methyl-1-hydroxybutyl-TPP + Enzyme N6-(lipoyl)lysine <-> S-(2-Methylbutanoyl)-dihydrolipoamide-E + TPP | cytosol | 1.2.4.4 | - | -
rxn07430 | TPP + 3-Methyl-2-oxobutanoate + H+ -> 2-Methyl-1-hydroxypropyl-TPP + CO2 | cytosol | 1.2.4.4 | - | -
rxn07431 | Enzyme N6-(lipoyl)lysine + 2-Methyl-1-hydroxypropyl-TPP <-> TPP + Enzyme N6-(S-[2-methylpropanoyl]dihydrolipoyl)lysine | cytosol | 1.2.4.4 | - | -
rxn07432 | 4MOP + H+ + TPP -> CO2 + 3-Methyl-1-hydroxybutyl-TPP | cytosol | 1.2.4.4 | - | -
rxn07433 | Enzyme N6-(lipoyl)lysine + 3-Methyl-1-hydroxybutyl-TPP <-> S-(3-Methylbutanoyl)-dihydrolipoamide-E + TPP | cytosol | 1.2.4.4 | - | -
3-methylbutanoyl-CoA:enzyme N6-(dihydrolipoyl)lysine | Isovaleryl-CoA + Enzyme N6-(dihydrolipoyl)lysine <-> CoA + S-(3-Methylbutanoyl)-dihydrolipoamide-E | cytosol | 2.3.1.168 | - | -
2-methylpropanoyl-CoA:enzyme N6-(dihydrolipoyl)lysine | Isobutyryl-CoA + Enzyme N6-(dihydrolipoyl)lysine <-> Enzyme N6-(S-[2-methylpropanoyl]dihydrolipoyl)lysine + CoA | cytosol | 2.3.1.168 | - | -
(S)-2-methylbutanoyl-CoA:enzyme N6-(dihydrolipoyl)lysine | 2-Methylbutyryl-CoA + Enzyme N6-(dihydrolipoyl)lysine <-> S-(2-Methylbutanoyl)-dihydrolipoamide-E + CoA | cytosol | 2.3.1.168 | - | -
L-Valine:NAD+ oxidoreductase(deaminating) | NAD + L-Valine + H2O <-> NADH + NH3 + H+ + 3-Methyl-2-oxobutanoate | cytosol | 1.4.1.-, 1.4.1.23, 1.4.1.9 | - | -
Propanoyl-CoA:carbon-dioxide ligase (ADP-forming) | ATP + H2CO3 + Propionyl-CoA -> Phosphate + H+ + D-methylmalonyl-CoA + ADP | cytosol | 6.4.1.3 | - | -
(R)-2-Methyl-3-oxopropanoyl-CoA 2-epimerase | L-methylmalonyl-CoA <-> D-methylmalonyl-CoA | cytosol | 5.1.99.1 | - | -
(S)-3-Hydroxy-3-methylglutaryl-CoA hydro-lyase | HMG-CoA <-> 3-Methylglutaconyl-CoA + H2O | cytosol | 4.2.1.18 | - | -
3-Methylcrotonoyl-CoA:carbon-dioxide ligase (ADP-forming) | Dimethylacryloyl-CoA + H2CO3 + ATP <-> Phosphate + ADP + H+ + 3-Methylglutaconyl-CoA | cytosol | 6.4.1.4 | - | -
3-Methylbutanoyl-CoA:(acceptor) 2,3-oxidoreductase | Isovaleryl-CoA + FAD <-> Dimethylacryloyl-CoA + FADH2 | cytosol | 1.3.8.4, 1.3.99.10, 1.3.99.3 | - | -
(2S,3S)-3-Hydroxy-2-methylbutanoyl-CoA hydro-liase | 2-methyl-3-hydroxy-butyryl-CoA <-> Tiglyl-CoA + H2O | cytosol | 4.2.1.17 | - | -
(S)-3-Hydroxyisobutyryl-CoA hydro-lyase | H2O + Methacrylyl-CoA <-> (S)-3-Hydroxyisobutyryl-CoA | cytosol | 4.2.1.17 | - | -
(S)-3-Hydroxyisobutyryl-CoA hydrolase | (S)-3-Hydroxyisobutyryl-CoA + H2O -> H+ + 3-Hydroxyisobutyrate + CoA | cytosol | 3.1.2.4 | - | -

Subsystem: Valine, leucine and isoleucine degradation